Transport, Inner Membrane in an organism or community that the file does not name (part 1 of 2)
Subsystem of SRR9275549.asm1 (Gibbons-Lab/2021_microbiome_course_data), a genome-scale metabolic model of an organism or community that the file does not name. It holds 218 reactions and 72 genes.
The model file names no subsystems; reactions are grouped by the subsystem or pathway that their identifiers have in BiGG, VMH, KEGG or MetaCyc, so a group may be only a fragment of its pathway.

1. 1,2 diacylglycerol transport via flipping (periplasm to cytoplasm, n-C12:0) (12DGR120tipp)
   1,2-Diacyl-sn-glycerol (didodecanoyl, n-C12:0) [periplasm] → 1,2-Diacyl-sn-glycerol (didodecanoyl, n-C12:0) [cytosol]

2. 1,2 diacylglycerol transport via flipping (periplasm to cytoplasm, n-C14:0) (12DGR140tipp)
   1,2-Diacyl-sn-glycerol (ditetradecanoyl, n-C14:0) [periplasm] → 1,2-Diacyl-sn-glycerol (ditetradecanoyl, n-C14:0) [cytosol]

3. 1,2 diacylglycerol transport via flipping (periplasm to cytoplasm, n-C14:1) (12DGR141tipp)
   1,2-Diacyl-sn-glycerol (ditetradec-7-enoyl, n-C14:1) [periplasm] → 1,2-Diacyl-sn-glycerol (ditetradec-7-enoyl, n-C14:1) [cytosol]

4. 1,2 diacylglycerol transport via flipping (periplasm to cytoplasm, n-C16:0) (12DGR160tipp)
   1,2-Diacyl-sn-glycerol (dihexadecanoyl, n-C16:0) [periplasm] → 1,2-Diacyl-sn-glycerol (dihexadecanoyl, n-C16:0) [cytosol]

5. 1,2 diacylglycerol transport via flipping (periplasm to cytoplasm, n-C16:1) (12DGR161tipp)
   1,2-Diacyl-sn-glycerol (dihexadec-9-enoyl, n-C16:1) [periplasm] → 1,2-Diacyl-sn-glycerol (dihexadec-9-enoyl, n-C16:1) [cytosol]

6. 1,2 diacylglycerol transport via flipping (periplasm to cytoplasm, n-C18:0) (12DGR180tipp)
   1,2-Diacyl-sn-glycerol (dioctadecanoyl, n-C18:0) [periplasm] → 1,2-Diacyl-sn-glycerol (dioctadecanoyl, n-C18:0) [cytosol]

7. 1,2 diacylglycerol transport via flipping (periplasm to cytoplasm, n-C18:1) (12DGR181tipp)
   1,2-Diacyl-sn-glycerol (dioctadec-11-enoyl, n-C18:1) [periplasm] → 1,2-Diacyl-sn-glycerol (dioctadec-11-enoyl, n-C18:1) [cytosol]

8. 2 5 diketo D gluconate transport via proton symport  reversible  periplasm (25DKGLCNt2rpp)
   2,5-diketo-D-gluconate [periplasm] + H+ [periplasm] → 2,5-diketo-D-gluconate [cytosol] + H+ [cytosol]

9. 2-Acyl-sn-glycero-3-phosphatidate (n-C14:1) transporter via facilitated diffusion (periplasm) (2AGPA141tipp)
   2-tetradec-7-enoyl-sn-glycerol 3-phosphate [periplasm] → 2-tetradec-7-enoyl-sn-glycerol 3-phosphate [cytosol]

10. 2-Acyl-sn-glycero-3-phosphoethanolamine (n-C12:0) transporter via facilitated diffusion (periplasm) (2AGPE120tipp)
   2-Acyl-sn-glycero-3-phosphoethanolamine (n-C12:0) [periplasm] → 2-Acyl-sn-glycero-3-phosphoethanolamine (n-C12:0) [cytosol]

11. 2-Acyl-sn-glycero-3-phosphoethanolamine (n-C14:0) transporter via facilitated diffusion (periplasm) (2AGPE140tipp)
   2-Acyl-sn-glycero-3-phosphoethanolamine (n-C14:0) [periplasm] → 2-Acyl-sn-glycero-3-phosphoethanolamine (n-C14:0) [cytosol]

12. 2-Acyl-sn-glycero-3-phosphoethanolamine (n-C14:1) transporter via facilitated diffusion (periplasm) (2AGPE141tipp)
   2-Acyl-sn-glycero-3-phosphoethanolamine (n-C14:1) [periplasm] → 2-Acyl-sn-glycero-3-phosphoethanolamine (n-C14:1) [cytosol]

13. 2-Acyl-sn-glycero-3-phosphoethanolamine (n-C16:1) transporter via facilitated diffusion (periplasm) (2AGPE161tipp)
   2-Acyl-sn-glycero-3-phosphoethanolamine (n-C16:1) [periplasm] → 2-Acyl-sn-glycero-3-phosphoethanolamine (n-C16:1) [cytosol]

14. 2-Acyl-sn-glycero-3-phosphoethanolamine (n-C18:1) transporter via facilitated diffusion (periplasm) (2AGPE181tipp)
   2-Acyl-sn-glycero-3-phosphoethanolamine (n-C18:1) [periplasm] → 2-Acyl-sn-glycero-3-phosphoethanolamine (n-C18:1) [cytosol]

15. 2-Acyl-sn-glycero-3-phosphoglycerol (n-C12:0) transporter via facilitated diffusion (periplasm) (2AGPG120tipp)
   2-Acyl-sn-glycero-3-phosphoglycerol (n-C12:0) [periplasm] → 2-Acyl-sn-glycero-3-phosphoglycerol (n-C12:0) [cytosol]

16. 2-Acyl-sn-glycero-3-phosphoglycerol (n-C14:0) transporter via facilitated diffusion (periplasm) (2AGPG140tipp)
   2-Acyl-sn-glycero-3-phosphoglycerol (n-C14:0) [periplasm] → 2-Acyl-sn-glycero-3-phosphoglycerol (n-C14:0) [cytosol]

17. 2-Acyl-sn-glycero-3-phosphoglycerol (n-C14:1) transporter via facilitated diffusion (periplasm) (2AGPG141tipp)
   2-Acyl-sn-glycero-3-phosphoglycerol (n-C14:1) [periplasm] → 2-Acyl-sn-glycero-3-phosphoglycerol (n-C14:1) [cytosol]

18. 2-Acyl-sn-glycero-3-phosphoglycerol (n-C16:0) transporter via facilitated diffusion (periplasm) (2AGPG160tipp)
   2-Acyl-sn-glycero-3-phosphoglycerol (n-C16:0) [periplasm] → 2-Acyl-sn-glycero-3-phosphoglycerol (n-C16:0) [cytosol]

19. 2-Acyl-sn-glycero-3-phosphoglycerol (n-C16:1) transporter via facilitated diffusion (periplasm) (2AGPG161tipp)
   2-Acyl-sn-glycero-3-phosphoglycerol (n-C16:1) [periplasm] → 2-Acyl-sn-glycero-3-phosphoglycerol (n-C16:1) [cytosol]

20. 2-Acyl-sn-glycero-3-phosphoglycerol (n-C18:0) transporter via facilitated diffusion (periplasm) (2AGPG180tipp)
   2-Acyl-sn-glycero-3-phosphoglycerol (n-C18:0) [periplasm] → 2-Acyl-sn-glycero-3-phosphoglycerol (n-C18:0) [cytosol]

21. 2-Acyl-sn-glycero-3-phosphoglycerol (n-C18:1) transporter via facilitated diffusion (periplasm) (2AGPG181tipp)
   2-Acyl-sn-glycero-3-phosphoglycerol (n-C18:1) [periplasm] → 2-Acyl-sn-glycero-3-phosphoglycerol (n-C18:1) [cytosol]

22. 2 ketogluconate transporter (2DHGLCNkt_tpp)
   2-Dehydro-D-gluconate [periplasm] + H+ [periplasm] → 2-Dehydro-D-gluconate [cytosol] + H+ [cytosol]

23. H+/Isovalerate symport (periplasm) (3MBt2pp)
   3-Methylbutanoic acid [periplasm] + H+ [periplasm] → 3-Methylbutanoic acid [cytosol] + H+ [cytosol]

24. 4-hydroxybenzoate transport out via antiporter (4HBZt3pp)
   4-Hydroxybenzoate [cytosol] + H+ [periplasm] → 4-Hydroxybenzoate [periplasm] + H+ [cytosol]
   Genes: k141_97_57

25. 4 Oxopentanoate transport via Na symport (4OXPTNtpp)
   4 Oxopentanoate [periplasm] + Sodium [periplasm] → 4 Oxopentanoate [cytosol] + Sodium [cytosol]

26. Acetaldehyde reversible transport (periplasm) (ACALDtpp)
   Acetaldehyde [periplasm] ⇌ Acetaldehyde [cytosol]
   Genes: none (spontaneous)

27. N-Acetyl-D-glucosamine transport via PEP:Pyr PTS  (periplasm) (ACGAptspp)
   N-Acetyl-D-glucosamine [periplasm] + Phosphoenolpyruvate [cytosol] → N-Acetyl-D-glucosamine 6-phosphate [cytosol] + Pyruvate [cytosol]
   Genes: k141_149_54

28. Acetate transport out via proton symport (periplasm) (ACt2ipp)
   Acetate [periplasm] + H+ [periplasm] → Acetate [cytosol] + H+ [cytosol]

29. Adenine transport via proton symport (reversible) (periplasm) (ADEt2rpp)
   Adenine [periplasm] + H+ [periplasm] → Adenine [cytosol] + H+ [cytosol]
   Genes: k141_166_69

30. Adenosine transport in via proton symport (periplasm) (ADNt2pp)
   Adenosine [periplasm] + H+ [periplasm] → Adenosine [cytosol] + H+ [cytosol]
   Genes: k141_102_22

31. AEP transport via ABC system periplasm (AEPabcpp)
   2-Aminoethylphosphonate [periplasm] + ATP [cytosol] + H2O [cytosol] → 2-Aminoethylphosphonate [cytosol] + ADP [cytosol] + H+ [cytosol] + Phosphate [cytosol]
   Genes: k141_62_6

32. D-alanyl-D-alanine (DalaDala) transport via ABC system (periplasm) (ALAALAabcpp)
   D-Alanyl-D-alanine [periplasm] + ATP [cytosol] + H2O [cytosol] → ADP [cytosol] + D-Alanyl-D-alanine [cytosol] + H+ [cytosol] + Phosphate [cytosol]

33. L-alanine transport via ABC system (periplasm) (ALAabcpp)
   L-Alanine [periplasm] + ATP [cytosol] + H2O [cytosol] → ADP [cytosol] + L-Alanine [cytosol] + H+ [cytosol] + Phosphate [cytosol]
   Genes: k141_62_8 or (k141_24_102 and k141_62_8)

34. L-alanine transport in via sodium symport (periplasm) (ALAt4pp)
   L-Alanine [periplasm] + Sodium [periplasm] → L-Alanine [cytosol] + Sodium [cytosol]
   Genes: k141_0_71

35. Ampicilin transport  periplasm (APCtpp)
   Ampicillin [periplasm] → Ampicillin [cytosol]

36. L-arabinose transport via ABC system (periplasm) (ARBabcpp), EC 3.6.3.17
   L-Arabinose [periplasm] + ATP [cytosol] + H2O [cytosol] → ADP [cytosol] + L-Arabinose [cytosol] + H+ [cytosol] + Phosphate [cytosol]
   Genes: k141_155_134

37. L-arabinose transport via proton symport (periplasm) (ARBt2rpp)
   L-Arabinose [periplasm] + H+ [periplasm] → L-Arabinose [cytosol] + H+ [cytosol]
   Genes: k141_23_47

38. L-arginine transport via ABC system (periplasm) (ARGabcpp), EC 3.6.3.21
   L-Arginine [periplasm] + ATP [cytosol] + H2O [cytosol] → ADP [cytosol] + L-Arginine [cytosol] + H+ [cytosol] + Phosphate [cytosol]
   Genes: k141_102_26 or k141_155_12 or k141_62_6

39. Arsenate reversible transport via symport (periplasm) (ASO4rt2rpp)
   Arsenate [periplasm] + H+ [periplasm] → Arsenate [cytosol] + H+ [cytosol]
   Genes: k141_174_91

40. L-aspartate transport via ABC system (periplasm) (ASPabcpp), EC 3.6.3.21
   L-Aspartate [periplasm] + ATP [cytosol] + H2O [cytosol] → ADP [cytosol] + L-Aspartate [cytosol] + H+ [cytosol] + Phosphate [cytosol]
   Genes: k141_155_12 or k141_24_102 or k141_62_6

41. L-aspartate uptake via facillitated diffusion (ASPtpp)
   L-Aspartate [periplasm] ⇌ L-Aspartate [cytosol]
   Genes: k141_104_256

42. Succinate:aspartate antiporter (periplasm) (SUCASPtpp)
   L-Aspartate [periplasm] + Succinate [cytosol] ⇌ L-Aspartate [cytosol] + Succinate [periplasm]
   Genes: k141_87_61

43. Succinate transport via diffusion in (periplasm) (SUCCt1pp)
   Succinate [periplasm] ⇌ Succinate [cytosol]
   Genes: k141_104_256

44. Succinate:fumarate antiporter (periplasm) (SUCFUMtpp)
   Fumarate [periplasm] + Succinate [cytosol] ⇌ Fumarate [cytosol] + Succinate [periplasm]
   Genes: k141_87_61

45. Fumarate transport via diffusion in (periplasm) (FUMt1pp)
   Fumarate [periplasm] ⇌ Fumarate [cytosol]
   Genes: k141_104_256

46. Succintate transport via proton symport (3 H) (periplasm) (SUCCt2_3pp)
   3 H+ [periplasm] + Succinate [periplasm] → 3 H+ [cytosol] + Succinate [cytosol]
   Genes: k141_87_61

47. Succinate:malate antiporter (periplasm) (SUCMALtpp)
   L-Malate [periplasm] + Succinate [cytosol] ⇌ L-Malate [cytosol] + Succinate [periplasm]
   Genes: k141_87_61

48. Succinate:D-tartrate antiporter (periplasm) (SUCTARTtpp)
   Succinate [cytosol] + D-tartrate [periplasm] ⇌ Succinate [periplasm] + D-tartrate [cytosol]
   Genes: k141_87_61

49. D Tartrate facilitated transport periplasm (TARTRDtpp)
   D-tartrate [periplasm] ⇌ D-tartrate [cytosol]
   Genes: k141_62_26

50. L-asparate transport via proton symport (3 H) (periplasm) (ASPt2_3pp)
   L-Aspartate [periplasm] + 3 H+ [periplasm] → L-Aspartate [cytosol] + 3 H+ [cytosol]
   Genes: k141_87_61

51. Butyrate transport via proton symport, reversible (periplasm) (BUTt2rpp)
   Butyrate (n-C4:0) [periplasm] + H+ [periplasm] → Butyrate (n-C4:0) [cytosol] + H+ [cytosol]

52. Benzoate transport in via proton symport (periplasm) (BZt1pp)
   Benzoate [periplasm] + H+ [periplasm] → Benzoate [cytosol] + H+ [cytosol]

53. Calcium transport via ABC system (periplasm) (CA2abcpp), EC 3.6.3.8
   ATP [cytosol] + Calcium [periplasm] + H2O [cytosol] → ADP [cytosol] + Calcium [cytosol] + H+ [cytosol] + Phosphate [cytosol]
   Genes: k141_58_120

54. L-Cysteinylglycine (Cys-Gly) transport via ABC system (periplasm) (CGLYabcpp)
   ATP [cytosol] + Cys Gly [periplasm] + H2O [cytosol] → ADP [cytosol] + Cys Gly [cytosol] + H+ [cytosol] + Phosphate [cytosol]

55. Choline transport via ABC system (periplasm) (CHLabcpp)
   ATP [cytosol] + Choline [periplasm] + H2O [cytosol] → ADP [cytosol] + Choline [cytosol] + H+ [cytosol] + Phosphate [cytosol]
   Genes: k141_24_42 or (k141_24_42 and k141_24_43)

56. Chloramphenicol transport via diffusion  periplasm to cytosol (CMt2ppi)
   Chloramphenicol [periplasm] → Chloramphenicol [cytosol]

57. CO2 transporter via diffusion (periplasm) (CO2tpp)
   CO2 [periplasm] ⇌ CO2 [cytosol]
   Genes: none (spontaneous)

58. L-carnitine transport via ABC system (periplasm) (CRNabcpp)
   ATP [cytosol] + L-Carnitine [periplasm] + H2O [cytosol] → ADP [cytosol] + L-Carnitine [cytosol] + H+ [cytosol] + Phosphate [cytosol]
   Genes: k141_24_42 or (k141_24_42 and k141_24_43)

59. Crotonobetaine transport via ABC system (periplasm) (CTBTabcpp)
   ATP [cytosol] + Crotonobetaine [periplasm] + H2O [cytosol] → ADP [cytosol] + Crotonobetaine [cytosol] + H+ [cytosol] + Phosphate [cytosol]
   Genes: k141_24_42 and k141_24_43

60. Cronobetaine outward transport (H+ antiport) (CTBTt2rpp)
   Crotonobetaine [periplasm] + H+ [periplasm] ⇌ Crotonobetaine [cytosol] + H+ [cytosol]

61. Copper transport via ABC system (periplasm) (CUabcpp), EC 3.6.3.4
   ATP [cytosol] + Copper [periplasm] + H2O [cytosol] → ADP [cytosol] + Copper [cytosol] + H+ [cytosol] + Phosphate [cytosol]
   Genes: k141_104_219 or k141_38_71

62. Cytidine transport in via proton symport (periplasm) (CYTDt2pp)
   Cytidine [periplasm] + H+ [periplasm] → Cytidine [cytosol] + H+ [cytosol]
   Genes: k141_102_22

63. Co transport via diffusion (periplasm to cytosol) (Cotpp)
   Carbon monoxide [periplasm] ⇌ Carbon monoxide [cytosol]
   Genes: none (spontaneous)

64. Deoxyadenosine transport in via proton symport (periplasm) (DADNt2pp)
   Deoxyadenosine [periplasm] + H+ [periplasm] → Deoxyadenosine [cytosol] + H+ [cytosol]
   Genes: k141_102_22

65. D-alanine transport via ABC peptide transporter (DALAabcpp)
   D-Alanine [periplasm] + ATP [cytosol] + H2O [cytosol] → ADP [cytosol] + D-Alanine [cytosol] + H+ [cytosol] + Phosphate [cytosol]
   Genes: k141_0_19

66. Deoxycytidine transport in via proton symport (periplasm) (DCYTt2pp)
   Deoxycytidine [periplasm] + H+ [periplasm] → Deoxycytidine [cytosol] + H+ [cytosol]
   Genes: k141_102_22

67. Deoxyguanosine transport in via proton symport (periplasm) (DGSNt2pp)
   Deoxyguanosine [periplasm] + H+ [periplasm] → Deoxyguanosine [cytosol] + H+ [cytosol]
   Genes: k141_102_22

68. Deoxyinosine transport in via proton symport (periplasm) (DINSt2pp)
   Deoxyinosine [periplasm] + H+ [periplasm] → Deoxyinosine [cytosol] + H+ [cytosol]
   Genes: k141_102_22

69. Deoxy D ribose transport via proton symport periplasm (DRIBtpp)
   Deoxyribose [periplasm] + H+ [periplasm] → Deoxyribose [cytosol] + H+ [cytosol]
   Genes: k141_64_31

70. Deoxyuridine transport in via proton symport (periplasm) (DURIt2pp)
   Deoxyuridine [periplasm] + H+ [periplasm] → Deoxyuridine [cytosol] + H+ [cytosol]
   Genes: k141_102_22

71. 1-deoxy-d-xyluose transport (DXYLUDtpp)
   1-deoxy-D-xylulose [periplasm] + H+ [periplasm] → 1-deoxy-D-xylulose [cytosol] + H+ [cytosol]

72. D-lactate transport via proton symport (periplasm) (D_LACt2pp)
   H+ [periplasm] + D-Lactate [periplasm] → H+ [cytosol] + D-Lactate [cytosol]
   Genes: k141_174_96

73. Ethanolamine transport in via proton symport (ETHAt2pp)
   Ethanolamine [periplasm] + H+ [periplasm] → Ethanolamine [cytosol] + H+ [cytosol]
   Genes: k141_48_143

74. Ethanol reversible transport via diffusion (periplasm) (ETOHtrpp)
   Ethanol [periplasm] ⇌ Ethanol [cytosol]
   Genes: none (spontaneous)

75. Fatty-acid--CoA ligase (pentanoate / valerate transport via vectoral Co-A coupling) (FACOAL50t2pp)
   ATP [cytosol] + Coenzyme A [cytosol] + H+ [periplasm] + Pentanoate [periplasm] → AMP [cytosol] + H+ [cytosol] + Diphosphate [cytosol] + Pentanoyl-CoA [cytosol]
   Genes: k141_174_104 or k141_79_9

76. Formaldehyde transport via diffusion (periplasm) (FALDtpp)
   Formaldehyde [periplasm] ⇌ Formaldehyde [cytosol]
   Genes: none (spontaneous)

77. Iron (III) transport via ABC system (GTP) (periplasm) (FE3Gabcpp)
   Iron (Fe3+) [periplasm] + GTP [cytosol] + H2O [cytosol] → Iron (Fe3+) [cytosol] + GDP [cytosol] + H+ [cytosol] + Phosphate [cytosol]
   Genes: k141_126_71

78. Enterochelin transport2 via ABC system periplasm (FEENTER2tpp)
   ATP [cytosol] + Enterochelin [cytosol] + H2O [cytosol] → ADP [cytosol] + Enterochelin [periplasm] + H+ [cytosol] + Phosphate [cytosol]
   Genes: k141_104_185

79. Fructose transport via PEP:Pyr PTS (f6p generating) (periplasm) (FRUpts2pp)
   D-Fructose [periplasm] + Phosphoenolpyruvate [cytosol] → D-Fructose 6-phosphate [cytosol] + Pyruvate [cytosol]
   Genes: k141_149_54

80. D-fructose transport via PEP:Pyr PTS (periplasm) (FRUptspp)
   D-Fructose [periplasm] + Phosphoenolpyruvate [cytosol] → D-Fructose 1-phosphate [cytosol] + Pyruvate [cytosol]
   Genes: k141_149_54

81. L-fucose transport via proton symport (periplasm) (FUCtpp)
   L-Fucose [periplasm] + H+ [periplasm] → L-Fucose [cytosol] + H+ [cytosol]
   Genes: k141_78_11

82. Fumarate transport via proton symport (3 H) (periplasm) (FUMt2_3pp)
   Fumarate [periplasm] + 3 H+ [periplasm] → Fumarate [cytosol] + 3 H+ [cytosol]
   Genes: k141_87_61

83. D-galactarte transport via proton symport, reversible (periplasm) (GALCTt2rpp)
   D-Galactarate [periplasm] + H+ [periplasm] → D-Galactarate [cytosol] + H+ [cytosol]
   Genes: k141_23_3

84. D-galactose transport via ABC system (periplasm) (GALabcpp), EC 3.6.3.17
   ATP [cytosol] + D-Galactose [periplasm] + H2O [cytosol] → ADP [cytosol] + D-Galactose [cytosol] + H+ [cytosol] + Phosphate [cytosol]
   Genes: k141_140_11

85. D-glucose transport via ABC system (periplasm) (GLCabcpp), EC 3.6.3.17
   ATP [cytosol] + D-Glucose [periplasm] + H2O [cytosol] → ADP [cytosol] + D-Glucose [cytosol] + H+ [cytosol] + Phosphate [cytosol]
   Genes: k141_102_26 or k141_140_11

86. D-glucose transport via PEP:Pyr PTS (periplasm) (GLCptspp)
   D-Glucose [periplasm] + Phosphoenolpyruvate [cytosol] → D-Glucose 6-phosphate [cytosol] + Pyruvate [cytosol]
   Genes: k141_149_54

87. D-glucose transport in via proton symport (periplasm) (GLCt2pp)
   D-Glucose [periplasm] + H+ [periplasm] → D-Glucose [cytosol] + H+ [cytosol]
   Genes: k141_23_47

88. L-glutamine transport via ABC system (periplasm) (GLNabcpp), EC 3.6.3.21
   ATP [cytosol] + L-Glutamine [periplasm] + H2O [cytosol] → ADP [cytosol] + L-Glutamine [cytosol] + H+ [cytosol] + Phosphate [cytosol]
   Genes: k141_155_12 or k141_49_88

89. 4-aminobutyrate/glutamate antiport (periplasm) (GLUABUTt7pp)
   4-Aminobutanoate [cytosol] + L-Glutamate [periplasm] ⇌ 4-Aminobutanoate [periplasm] + L-Glutamate [cytosol]
   Genes: k141_155_57

90. L-glutamate transport via ABC system (periplasm) (GLUabcpp), EC 3.6.3.21
   ATP [cytosol] + L-Glutamate [periplasm] + H2O [cytosol] → ADP [cytosol] + L-Glutamate [cytosol] + H+ [cytosol] + Phosphate [cytosol]
   Genes: k141_155_12 or k141_24_102 or k141_62_6

91. Glycolate transport via proton symport, reversible (periplasm) (GLYCLTt2rpp)
   Glycolate [periplasm] + H+ [periplasm] → Glycolate [cytosol] + H+ [cytosol]
   Genes: k141_174_96

92. Glycerol transport via channel (periplasm) (GLYCtpp)
   Glycerol [cytosol] ⇌ Glycerol [periplasm]
   Genes: none (spontaneous)

93. Glycine transport in via sodium symport (periplasm) (GLYt4pp)
   Glycine [periplasm] + Sodium [periplasm] → Glycine [cytosol] + Sodium [cytosol]
   Genes: k141_0_71

94. Guanosine transport in via proton symport (periplasm) (GSNt2pp)
   Guanosine [periplasm] + H+ [periplasm] → Guanosine [cytosol] + H+ [cytosol]
   Genes: k141_102_22

95. Glutathione export via ABC system (cytoplasm to periplasm) (GTHRDabc2pp)
   ATP [cytosol] + Reduced glutathione [cytosol] + H2O [cytosol] → ADP [cytosol] + Reduced glutathione [periplasm] + H+ [cytosol] + Phosphate [cytosol]
   Genes: k141_104_185 or k141_22_11 or (k141_104_185 and k141_22_11) or (k141_119_58 and k141_22_11)

96. Guanine transport in via proton symport (periplasm) (GUAt2pp)
   Guanine [periplasm] + H+ [periplasm] → Guanine [cytosol] + H+ [cytosol]
   Genes: k141_166_69

97. Guanine transport via diffusion (periplasm) (GUAtpp)
   Guanine [periplasm] ⇌ Guanine [cytosol]
   Genes: k141_166_69

98. H2O transport via diffusion (periplasm) (H2Otpp)
   H2O [periplasm] ⇌ H2O [cytosol]
   Genes: none (spontaneous)

99. Hydrogen transport diffusion (periplasm) (H2tpp)
   Hydrogen [periplasm] ⇌ Hydrogen [cytosol]
   Genes: none (spontaneous)

100. Mercury  Hg2  transport via diffusion  periplasm to cytoplasm (HG2tppi)
   Mercury charged 2 [periplasm] → Mercury charged 2 [cytosol]

101. L-histidine transport via ABC system (periplasm) (HISabcpp), EC 3.6.3.21
   ATP [cytosol] + H2O [cytosol] + L-Histidine [periplasm] → ADP [cytosol] + H+ [cytosol] + L-Histidine [cytosol] + Phosphate [cytosol]
   Genes: k141_62_6 or k141_62_8

102. L-isoleucine transport via ABC system (periplasm) (ILEabcpp)
   ATP [cytosol] + H2O [cytosol] + L-Isoleucine [periplasm] → ADP [cytosol] + H+ [cytosol] + L-Isoleucine [cytosol] + Phosphate [cytosol]
   Genes: k141_0_19 or k141_62_6 or k141_62_8 or (k141_155_134 and k141_62_8) or (k141_24_102 and k141_62_8)

103. Indole transport via proton symport, irreversible (periplasm) (INDOLEt2pp)
   H+ [periplasm] + Indole [periplasm] → H+ [cytosol] + Indole [cytosol]
   Genes: k141_167_15 or (k141_167_15 and k141_89_58)

104. Inosine transport in via proton symport (periplasm) (INSt2pp)
   H+ [periplasm] + Inosine [periplasm] → H+ [cytosol] + Inosine [cytosol]
   Genes: k141_102_22

105. L-alanyl-L-glutamate transport in via proton symport (periplasm) (LALALGLUtpp)
   L-alanine-L-glutamate [periplasm] + H+ [periplasm] → L-alanine-L-glutamate [cytosol] + H+ [cytosol]

106. L-leucine transport via ABC system (periplasm) (LEUabcpp)
   ATP [cytosol] + H2O [cytosol] + L-Leucine [periplasm] → ADP [cytosol] + H+ [cytosol] + L-Leucine [cytosol] + Phosphate [cytosol]
   Genes: k141_0_19 or k141_62_6 or k141_62_8 or (k141_155_134 and k141_62_8) or (k141_24_102 and k141_62_8)

107. L-Lyxose transport via proton symport (periplasm) (LYXt2pp)
   H+ [periplasm] + L-Lyxose [periplasm] → H+ [cytosol] + L-Lyxose [cytosol]
   Genes: k141_79_32

108. L-lactate reversible transport via proton symport (periplasm) (L_LACt2rpp)
   H+ [periplasm] + L-Lactate [periplasm] → H+ [cytosol] + L-Lactate [cytosol]
   Genes: k141_174_96

109. Maltose transport via PEP:Pyr PTS (periplasm) (MALTptspp)
   Maltose [periplasm] + Phosphoenolpyruvate [cytosol] → Maltose 6'-phosphate [cytosol] + Pyruvate [cytosol]
   Genes: k141_149_54

110. Malate transport via proton symport (3 H) (periplasm) (MALt2_3pp)
   3 H+ [periplasm] + L-Malate [periplasm] → 3 H+ [cytosol] + L-Malate [cytosol]
   Genes: k141_87_61

111. D-mannose transport via PEP:Pyr PTS (periplasm) (MANptspp)
   D-Mannose [periplasm] + Phosphoenolpyruvate [cytosol] → D-Mannose 6-phosphate [cytosol] + Pyruvate [cytosol]
   Genes: k141_149_54

112. Melibiose transport in via symport (periplasm) (MELIBt2pp)
   H+ [periplasm] + Melibiose [periplasm] → H+ [cytosol] + Melibiose [cytosol]
   Genes: k141_25_86

113. Methanol reversible transport via diffusion (periplasm) (MEOHtrpp)
   Methanol [periplasm] ⇌ Methanol [cytosol]
   Genes: none (spontaneous)

114. 1-O-methyl-Beta-D-glucuronate transport via proton symport (periplasm) (METGLCURt2pp)
   H+ [periplasm] + 1-O-methyl-Beta-D-glucuronate [periplasm] → H+ [cytosol] + 1-O-methyl-Beta-D-glucuronate [cytosol]
   Genes: k141_25_86

115. L-methionine transport via ABC system (periplasm) (METabcpp)
   ATP [cytosol] + H2O [cytosol] + L-Methionine [periplasm] → ADP [cytosol] + H+ [cytosol] + L-Methionine [cytosol] + Phosphate [cytosol]
   Genes: k141_133_22 or k141_49_79 or k141_62_6 or k141_70_10 or (k141_49_79 and k141_81_14) or (k141_70_10 and k141_81_14) or (k141_70_10 and k141_81_15)

116. Magnesium transport in via proton symport (periplasm) (MGt2pp)
   H+ [periplasm] + Magnesium [periplasm] → H+ [cytosol] + Magnesium [cytosol]
   Genes: k141_174_86

117. Methanesulfonate transport via ABC system (periplasm) (MSO3abcpp)
   ATP [cytosol] + H2O [cytosol] + Methanesulfonate [periplasm] → ADP [cytosol] + H+ [cytosol] + Methanesulfonate [cytosol] + Phosphate [cytosol]
   Genes: k141_87_57

118. Passive diffusion (M_XYLtpp)
   M-Xylene [periplasm] ⇌ M-Xylene [cytosol]

119. Nitrogen exchange, diffusion (periplasm) (N2trpp)
   Nitrogen [periplasm] ⇌ Nitrogen [cytosol]

120. Ammonia transport out via proton antiport (NH4t3pp)
   H+ [periplasm] + Ammonium [cytosol] → H+ [cytosol] + Ammonium [periplasm]
   Genes: k141_87_17